Pathway: Fatty acid metabolism - Histophilus somni 2336
KEGG pathway hsm01212
Organism: Histophilus somni 2336 (Prokaryotes > Bacteria > other Gammaproteobacteria > Histophilus)
Projected from a reference pathway through KEGG orthologs, so not all of it need apply to this organism.
Class: Pathway map

[Fatty acid biosynthesis, elongation (module M00083, complete in this genome)]
(1) Acetyl-[acyl-carrier protein] + Malonyl-[acyl-carrier protein] => Acetoacetyl-[acp]. Acetyl-[acyl-carrier protein] + Malonyl-[acyl-carrier protein] <=> Acetoacetyl-[acp] + CO2 + Acyl-carrier protein (R04355, EC 2.3.1.179, 2.3.1.41). Catalysed by 3-oxoacyl-[acyl-carrier-protein] synthase I: HSM_1005, HSM_1990; 3-oxoacyl-[acyl-carrier-protein] synthase II: HSM_1993.
(2) Acetoacetyl-[acp] => (3R)-3-Hydroxybutanoyl-[acyl-carrier protein]. (3R)-3-Hydroxybutanoyl-[acyl-carrier protein] + NADP+ <=> Acetoacetyl-[acp] + NADPH + H+ (R04533, EC 1.1.1.100). Catalysed by 3-oxoacyl-[acyl-carrier protein] reductase: HSM_0034, HSM_1992.
(3) (3R)-3-Hydroxybutanoyl-[acyl-carrier protein] => But-2-enoyl-[acyl-carrier protein]. (3R)-3-Hydroxybutanoyl-[acyl-carrier protein] <=> But-2-enoyl-[acyl-carrier protein] + H2O (R04428, EC 4.2.1.59). Catalysed by 3-hydroxyacyl-[acyl-carrier protein] dehydratase / trans-2-decenoyl-[acyl-carrier protein] isomerase: HSM_1385; 3-hydroxyacyl-[acyl-carrier-protein] dehydratase: HSM_0255.
(4) But-2-enoyl-[acyl-carrier protein] => Butyryl-[acp]. Butyryl-[acp] + NAD+ <=> But-2-enoyl-[acyl-carrier protein] + NADH + H+ (R04429, EC 1.3.1.9). Catalysed by enoyl-[acyl-carrier protein] reductase I: HSM_1002. Alternatively: Butyryl-[acp] + NADP+ <=> But-2-enoyl-[acyl-carrier protein] + NADPH + H+ (R04430, EC 1.3.1.10). Catalysed by enoyl-[acyl-carrier protein] reductase I: HSM_1002.
(5) Butyryl-[acp] + Malonyl-[acyl-carrier protein] => 3-Oxohexanoyl-[acp]. Butyryl-[acp] + Malonyl-[acyl-carrier protein] <=> 3-Oxohexanoyl-[acp] + CO2 + Acyl-carrier protein (R04952, EC 2.3.1.179, 2.3.1.41). Catalysed by 3-oxoacyl-[acyl-carrier-protein] synthase I: HSM_1005, HSM_1990; 3-oxoacyl-[acyl-carrier-protein] synthase II: HSM_1993.
(6) 3-Oxohexanoyl-[acp] => (3R)-3-Hydroxyhexanoyl-[acyl-carrier protein]. (3R)-3-Hydroxyhexanoyl-[acyl-carrier protein] + NADP+ <=> 3-Oxohexanoyl-[acp] + NADPH + H+ (R04953, EC 1.1.1.100). Catalysed by 3-oxoacyl-[acyl-carrier protein] reductase: HSM_0034, HSM_1992.
(7) (3R)-3-Hydroxyhexanoyl-[acyl-carrier protein] => trans-Hex-2-enoyl-[acp]. (3R)-3-Hydroxyhexanoyl-[acyl-carrier protein] <=> trans-Hex-2-enoyl-[acp] + H2O (R04954, EC 4.2.1.59). Catalysed by 3-hydroxyacyl-[acyl-carrier protein] dehydratase / trans-2-decenoyl-[acyl-carrier protein] isomerase: HSM_1385; 3-hydroxyacyl-[acyl-carrier-protein] dehydratase: HSM_0255.
(8) trans-Hex-2-enoyl-[acp] => Hexanoyl-[acp]. Hexanoyl-[acp] + NAD+ <=> trans-Hex-2-enoyl-[acp] + NADH + H+ (R04955, EC 1.3.1.9). Catalysed by enoyl-[acyl-carrier protein] reductase I: HSM_1002. Alternatively: Hexanoyl-[acp] + NADP+ <=> trans-Hex-2-enoyl-[acp] + NADPH + H+ (R04956, EC 1.3.1.10). Catalysed by enoyl-[acyl-carrier protein] reductase I: HSM_1002.
(9) Hexanoyl-[acp] + Malonyl-[acyl-carrier protein] => 3-Oxooctanoyl-[acp]. Hexanoyl-[acp] + Malonyl-[acyl-carrier protein] <=> 3-Oxooctanoyl-[acp] + CO2 + Acyl-carrier protein (R04957, EC 2.3.1.179, 2.3.1.41). Catalysed by 3-oxoacyl-[acyl-carrier-protein] synthase I: HSM_1005, HSM_1990; 3-oxoacyl-[acyl-carrier-protein] synthase II: HSM_1993.
(10) 3-Oxooctanoyl-[acp] => (3R)-3-Hydroxyoctanoyl-[acyl-carrier protein]. (3R)-3-Hydroxyoctanoyl-[acyl-carrier protein] + NADP+ <=> 3-Oxooctanoyl-[acp] + NADPH + H+ (R04536, EC 1.1.1.100). Catalysed by 3-oxoacyl-[acyl-carrier protein] reductase: HSM_0034, HSM_1992.
(11) (3R)-3-Hydroxyoctanoyl-[acyl-carrier protein] => trans-Oct-2-enoyl-[acp]. (3R)-3-Hydroxyoctanoyl-[acyl-carrier protein] <=> trans-Oct-2-enoyl-[acp] + H2O (R04537, EC 4.2.1.59). Catalysed by 3-hydroxyacyl-[acyl-carrier protein] dehydratase / trans-2-decenoyl-[acyl-carrier protein] isomerase: HSM_1385; 3-hydroxyacyl-[acyl-carrier-protein] dehydratase: HSM_0255.
(12) trans-Oct-2-enoyl-[acp] => Octanoyl-[acp]. Octanoyl-[acp] + NAD+ <=> trans-Oct-2-enoyl-[acp] + NADH + H+ (R04958, EC 1.3.1.9). Catalysed by enoyl-[acyl-carrier protein] reductase I: HSM_1002. Alternatively: Octanoyl-[acp] + NADP+ <=> trans-Oct-2-enoyl-[acp] + NADPH + H+ (R04959, EC 1.3.1.10). Catalysed by enoyl-[acyl-carrier protein] reductase I: HSM_1002.
(13) Octanoyl-[acp] + Malonyl-[acyl-carrier protein] => 3-Oxodecanoyl-[acp]. Octanoyl-[acp] + Malonyl-[acyl-carrier protein] <=> 3-Oxodecanoyl-[acp] + CO2 + Acyl-carrier protein (R04960, EC 2.3.1.179, 2.3.1.41). Catalysed by 3-oxoacyl-[acyl-carrier-protein] synthase I: HSM_1005, HSM_1990; 3-oxoacyl-[acyl-carrier-protein] synthase II: HSM_1993.
(14) 3-Oxodecanoyl-[acp] => (3R)-3-Hydroxydecanoyl-[acyl-carrier protein]. (3R)-3-Hydroxydecanoyl-[acyl-carrier protein] + NADP+ <=> 3-Oxodecanoyl-[acp] + NADPH (R04534, EC 1.1.1.100). Catalysed by 3-oxoacyl-[acyl-carrier protein] reductase: HSM_0034, HSM_1992.
(15) (3R)-3-Hydroxydecanoyl-[acyl-carrier protein] => trans-Dec-2-enoyl-[acp]. (3R)-3-Hydroxydecanoyl-[acyl-carrier protein] <=> trans-Dec-2-enoyl-[acp] + H2O (R04535, EC 4.2.1.59). Catalysed by 3-hydroxyacyl-[acyl-carrier protein] dehydratase / trans-2-decenoyl-[acyl-carrier protein] isomerase: HSM_1385; 3-hydroxyacyl-[acyl-carrier-protein] dehydratase: HSM_0255.
(16) trans-Dec-2-enoyl-[acp] => Decanoyl-[acp]. Decanoyl-[acp] + NAD+ <=> trans-Dec-2-enoyl-[acp] + NADH + H+ (R04961, EC 1.3.1.9). Catalysed by enoyl-[acyl-carrier protein] reductase I: HSM_1002. Alternatively: Decanoyl-[acp] + NADP+ <=> trans-Dec-2-enoyl-[acp] + NADPH + H+ (R04962, EC 1.3.1.10). Catalysed by enoyl-[acyl-carrier protein] reductase I: HSM_1002.
(17) Decanoyl-[acp] + Malonyl-[acyl-carrier protein] => 3-Oxododecanoyl-[acp]. Decanoyl-[acp] + Malonyl-[acyl-carrier protein] <=> 3-Oxododecanoyl-[acp] + CO2 + Acyl-carrier protein (R04963, EC 2.3.1.179, 2.3.1.41). Catalysed by 3-oxoacyl-[acyl-carrier-protein] synthase I: HSM_1005, HSM_1990; 3-oxoacyl-[acyl-carrier-protein] synthase II: HSM_1993.
(18) 3-Oxododecanoyl-[acp] => (3R)-3-Hydroxydodecanoyl-[acyl-carrier protein]. (3R)-3-Hydroxydodecanoyl-[acyl-carrier protein] + NADP+ <=> 3-Oxododecanoyl-[acp] + NADPH + H+ (R04964, EC 1.1.1.100). Catalysed by 3-oxoacyl-[acyl-carrier protein] reductase: HSM_0034, HSM_1992.
(19) (3R)-3-Hydroxydodecanoyl-[acyl-carrier protein] => trans-Dodec-2-enoyl-[acp]. (3R)-3-Hydroxydodecanoyl-[acyl-carrier protein] <=> trans-Dodec-2-enoyl-[acp] + H2O (R04965, EC 4.2.1.59). Catalysed by 3-hydroxyacyl-[acyl-carrier protein] dehydratase / trans-2-decenoyl-[acyl-carrier protein] isomerase: HSM_1385; 3-hydroxyacyl-[acyl-carrier-protein] dehydratase: HSM_0255.
(20) trans-Dodec-2-enoyl-[acp] => Dodecanoyl-[acyl-carrier protein]. Dodecanoyl-[acyl-carrier protein] + NAD+ <=> trans-Dodec-2-enoyl-[acp] + NADH + H+ (R04724, EC 1.3.1.9). Catalysed by enoyl-[acyl-carrier protein] reductase I: HSM_1002. Alternatively: Dodecanoyl-[acyl-carrier protein] + NADP+ <=> trans-Dodec-2-enoyl-[acp] + NADPH + H+ (R04725, EC 1.3.1.10). Catalysed by enoyl-[acyl-carrier protein] reductase I: HSM_1002.
(21) Dodecanoyl-[acyl-carrier protein] + Malonyl-[acyl-carrier protein] => 3-Oxotetradecanoyl-[acp]. Dodecanoyl-[acyl-carrier protein] + Malonyl-[acyl-carrier protein] <=> 3-Oxotetradecanoyl-[acp] + CO2 + Acyl-carrier protein (R04726, EC 2.3.1.179, 2.3.1.41). Catalysed by 3-oxoacyl-[acyl-carrier-protein] synthase I: HSM_1005, HSM_1990; 3-oxoacyl-[acyl-carrier-protein] synthase II: HSM_1993.
(22) 3-Oxotetradecanoyl-[acp] => (3R)-3-Hydroxytetradecanoyl-[acyl-carrier protein]. (3R)-3-Hydroxytetradecanoyl-[acyl-carrier protein] + NADP+ <=> 3-Oxotetradecanoyl-[acp] + NADPH + H+ (R04566, EC 1.1.1.100). Catalysed by 3-oxoacyl-[acyl-carrier protein] reductase: HSM_0034, HSM_1992.
(23) (3R)-3-Hydroxytetradecanoyl-[acyl-carrier protein] => trans-Tetradec-2-enoyl-[acp]. (3R)-3-Hydroxytetradecanoyl-[acyl-carrier protein] <=> trans-Tetradec-2-enoyl-[acp] + H2O (R04568, EC 4.2.1.59). Catalysed by 3-hydroxyacyl-[acyl-carrier protein] dehydratase / trans-2-decenoyl-[acyl-carrier protein] isomerase: HSM_1385; 3-hydroxyacyl-[acyl-carrier-protein] dehydratase: HSM_0255.
(24) trans-Tetradec-2-enoyl-[acp] => Tetradecanoyl-[acp]. Tetradecanoyl-[acp] + NAD+ <=> trans-Tetradec-2-enoyl-[acp] + NADH + H+ (R04966, EC 1.3.1.9). Catalysed by enoyl-[acyl-carrier protein] reductase I: HSM_1002. Alternatively: Tetradecanoyl-[acp] + NADP+ <=> trans-Tetradec-2-enoyl-[acp] + NADPH + H+ (R04967, EC 1.3.1.10). Catalysed by enoyl-[acyl-carrier protein] reductase I: HSM_1002.
(25) Tetradecanoyl-[acp] + Malonyl-[acyl-carrier protein] => 3-Oxohexadecanoyl-[acp]. Tetradecanoyl-[acp] + Malonyl-[acyl-carrier protein] <=> 3-Oxohexadecanoyl-[acp] + CO2 + Acyl-carrier protein (R04968, EC 2.3.1.179, 2.3.1.41). Catalysed by 3-oxoacyl-[acyl-carrier-protein] synthase I: HSM_1005, HSM_1990; 3-oxoacyl-[acyl-carrier-protein] synthase II: HSM_1993.
(26) 3-Oxohexadecanoyl-[acp] => (3R)-3-Hydroxypalmitoyl-[acyl-carrier protein]. (3R)-3-Hydroxypalmitoyl-[acyl-carrier protein] + NADP+ <=> 3-Oxohexadecanoyl-[acp] + NADPH + H+ (R04543, EC 1.1.1.100). Catalysed by 3-oxoacyl-[acyl-carrier protein] reductase: HSM_0034, HSM_1992.
(27) (3R)-3-Hydroxypalmitoyl-[acyl-carrier protein] => trans-Hexadec-2-enoyl-[acp]. (3R)-3-Hydroxypalmitoyl-[acyl-carrier protein] <=> trans-Hexadec-2-enoyl-[acp] + H2O (R04544, EC 4.2.1.59). Catalysed by 3-hydroxyacyl-[acyl-carrier protein] dehydratase / trans-2-decenoyl-[acyl-carrier protein] isomerase: HSM_1385; 3-hydroxyacyl-[acyl-carrier-protein] dehydratase: HSM_0255.
(28) trans-Hexadec-2-enoyl-[acp] => Hexadecanoyl-[acp]. Hexadecanoyl-[acp] + NAD+ <=> trans-Hexadec-2-enoyl-[acp] + NADH + H+ (R04969, EC 1.3.1.9). Catalysed by enoyl-[acyl-carrier protein] reductase I: HSM_1002. Alternatively: Hexadecanoyl-[acp] + NADP+ <=> trans-Hexadec-2-enoyl-[acp] + NADPH + H+ (R04970, EC 1.3.1.10). Catalysed by enoyl-[acyl-carrier protein] reductase I: HSM_1002.

[Fatty acid biosynthesis, initiation (module M00082, complete in this genome)]
(1) Acetyl-CoA => Malonyl-CoA. ATP + Acetyl-CoA + HCO3- <=> ADP + Orthophosphate + Malonyl-CoA (R00742, EC 6.4.1.2). Catalysed by acetyl-CoA carboxylase, biotin carboxylase subunit: HSM_1606; acetyl-CoA carboxylase carboxyl transferase subunit alpha: HSM_1410; acetyl-CoA carboxylase carboxyl transferase subunit beta: HSM_1360; acetyl-CoA carboxylase biotin carboxyl carrier protein: HSM_1605.
(2) Malonyl-CoA => Malonyl-[acyl-carrier protein]. Malonyl-CoA + Acyl-carrier protein <=> CoA + Malonyl-[acyl-carrier protein] (R01626, EC 2.3.1.39). Catalysed by [acyl-carrier-protein] S-malonyltransferase: HSM_0033.
(3) From the substrate of step 1: Acetyl-CoA => Acetyl-[acyl-carrier protein]. Reaction R01624. No gene is listed for this step.
(4) Acetyl-[acyl-carrier protein] + Malonyl-[acyl-carrier protein] => Acetoacetyl-[acp]. Reaction R04355 (HSM_1005, HSM_1990, HSM_1993), as in step 1 of module M00083.
* Alternative to steps 3-4: Acetyl-CoA + Malonyl-[acyl-carrier protein] => Acetoacetyl-[acp]. Acetyl-CoA + Malonyl-[acyl-carrier protein] <=> Acetoacetyl-[acp] + CoA + CO2 (R10707, EC 2.3.1.180). Catalysed by 3-oxoacyl-[acyl-carrier-protein] synthase III: HSM_0032.

[Further reactions]
* 3-Oxohexanoyl-CoA <=> Butanoyl-CoA + Acetyl-CoA. Acetyl-CoA + Butanoyl-CoA <=> CoA + 3-Oxohexanoyl-CoA (R01177, EC 2.3.1.9). Catalysed by acetyl-CoA C-acetyltransferase: HSM_0810.
* Acetoacetyl-CoA <=> Acetyl-CoA. 2 Acetyl-CoA <=> CoA + Acetoacetyl-CoA (R00238, EC 2.3.1.9). Catalysed by acetyl-CoA C-acetyltransferase: HSM_0810.
* Hexadecanoic acid => Palmitoyl-CoA. ATP + Hexadecanoic acid + CoA <=> AMP + Palmitoyl-CoA + Diphosphate (R01280, EC 6.2.1.3). Catalysed by long-chain-fatty-acid---CoA ligase: HSM_1202.
* Hexadecanoyl-[acp] => 3-Oxostearoyl-[acp]. Hexadecanoyl-[acp] + Malonyl-[acyl-carrier protein] <=> 3-Oxostearoyl-[acp] + Acyl-carrier protein + CO2 (R07762, EC 2.3.1.179, 2.3.1.41). Catalysed by 3-oxoacyl-[acyl-carrier-protein] synthase I: HSM_1005, HSM_1990; 3-oxoacyl-[acyl-carrier-protein] synthase II: HSM_1993.
* 3-Oxostearoyl-[acp] => (3R)-3-Hydroxyoctadecanoyl-[acyl-carrier protein]. 3-Oxostearoyl-[acp] + NADPH + H+ <=> (3R)-3-Hydroxyoctadecanoyl-[acyl-carrier protein] + NADP+ (R07763, EC 1.1.1.100). Catalysed by 3-oxoacyl-[acyl-carrier protein] reductase: HSM_0034, HSM_1992.
* (3R)-3-Hydroxyoctadecanoyl-[acyl-carrier protein] => (2E)-Octadecenoyl-[acp]. (3R)-3-Hydroxyoctadecanoyl-[acyl-carrier protein] <=> (2E)-Octadecenoyl-[acp] + H2O (R07764, EC 2.3.1.-, 4.2.1.-). Catalysed by 3-hydroxyacyl-[acyl-carrier-protein] dehydratase: HSM_0255.
* (2E)-Octadecenoyl-[acp] => Octadecanoyl-[acyl-carrier protein]. (2E)-Octadecenoyl-[acp] + NADH + H+ <=> Octadecanoyl-[acyl-carrier protein] + NAD+ (R07765, EC 1.3.1.9). Catalysed by enoyl-[acyl-carrier protein] reductase I: HSM_1002.

[Modules complete in this genome]
* beta-Oxidation, acyl-CoA synthesis (M00086)
* Fatty acid biosynthesis, initiation (M00082)
* Fatty acid biosynthesis, elongation (M00083)
